Peptide metabolism in Mus musculus (part 2 of 3)
Subsystem of Mus musculus (SchroederLabWSU/ecMMU1868-TPS), a genome-scale metabolic model of Mus musculus. It holds 484 reactions.

162. Metabolism (Formation/Degradation) of AsntyrPhe (ASNTYRPHEr)
   Asparaginyl-Tyrosyl-Phenylalanine + 2 H2O + 0.910841 prot_standard -> L-Asparagine + L-Phenylalanine + L-Tyrosine  (cytoplasm)

163. Metabolism (Formation/Degradation) of AsntyrThr (reversible) (ASNTYRTHRr_REV)
   L-Asparagine + 0.910841 prot_standard + L-Threonine + L-Tyrosine -> Asparaginyl-Tyrosyl-Threonine + 2 H2O  (cytoplasm)

164. Metabolism (Formation/Degradation) of AsntyrThr (ASNTYRTHRr)
   Asparaginyl-Tyrosyl-Threonine + 2 H2O + 0.910841 prot_standard -> L-Asparagine + L-Threonine + L-Tyrosine  (cytoplasm)

165. Metabolism (Formation/Degradation) of AspAsnGlu (reversible) (ASPASNGLUr_REV)
   L-Asparagine + L-Aspartate + L-Glutamate + 0.910841 prot_standard -> Aspartyl-Asparaginyl-Glutamate + 2 H2O  (cytoplasm)

166. Metabolism (Formation/Degradation) of AspAsnGlu (ASPASNGLUr)
   Aspartyl-Asparaginyl-Glutamate + 2 H2O + 0.910841 prot_standard -> L-Asparagine + L-Aspartate + L-Glutamate  (cytoplasm)

167. Metabolism (Formation/Degradation) of AspValAsn (reversible) (ASPVALASNr_REV)
   L-Asparagine + L-Aspartate + 0.910841 prot_standard + L-Valine -> Aspartyl-Valyl-Asparagine + 2 H2O  (cytoplasm)

168. Metabolism (Formation/Degradation) of AspValAsn (ASPVALASNr)
   Aspartyl-Valyl-Asparagine + 2 H2O + 0.910841 prot_standard -> L-Asparagine + L-Aspartate + L-Valine  (cytoplasm)

169. Metabolism (Formation/Degradation) of CysAsnMet (reversible) (CYSASNMETr_REV)
   L-Asparagine + L-Cysteine + L-Methionine + 0.910841 prot_standard -> Cystyl-Asparaginyl-Methionine + 2 H2O  (cytoplasm)

170. Metabolism (Formation/Degradation) of CysAsnMet (CYSASNMETr)
   Cystyl-Asparaginyl-Methionine + 2 H2O + 0.910841 prot_standard -> L-Asparagine + L-Cysteine + L-Methionine  (cytoplasm)

171. Metabolism (Formation/Degradation) of CystyrAsn (reversible) (CYSTYRASNr_REV)
   L-Asparagine + L-Cysteine + 0.910841 prot_standard + L-Tyrosine -> Cystyl-Tyrosyl-Asparagine + 2 H2O  (cytoplasm)

172. Metabolism (Formation/Degradation) of CystyrAsn (CYSTYRASNr)
   Cystyl-Tyrosyl-Asparagine + 2 H2O + 0.910841 prot_standard -> L-Asparagine + L-Cysteine + L-Tyrosine  (cytoplasm)

173. Metabolism (Formation/Degradation) of GlnAsnGln (reversible) (GLNASNGLNr_REV)
   L-Asparagine + 2 L-Glutamine + 0.910841 prot_standard -> Glutaminyl-Asparaginyl-Glutamine + 2 H2O  (cytoplasm)

174. Metabolism (Formation/Degradation) of GlnAsnGln (GLNASNGLNr)
   Glutaminyl-Asparaginyl-Glutamine + 2 H2O + 0.910841 prot_standard -> L-Asparagine + 2 L-Glutamine  (cytoplasm)

175. Metabolism (Formation/Degradation) of GluAsnLeu (reversible) (GLUASNLEUr_REV)
   L-Asparagine + L-Glutamate + L-Leucine + 0.910841 prot_standard -> Glutaminyl-Asparaginyl-Leucine + 2 H2O  (cytoplasm)

176. Metabolism (Formation/Degradation) of GluAsnLeu (GLUASNLEUr)
   Glutaminyl-Asparaginyl-Leucine + 2 H2O + 0.910841 prot_standard -> L-Asparagine + L-Glutamate + L-Leucine  (cytoplasm)

177. Metabolism (Formation/Degradation) of GlyHisAsn (reversible) (GLYHISASNr_REV)
   L-Asparagine + Glycine + L-Histidine + 0.910841 prot_standard -> Glycyl-Histidyl-Asparagine + 2 H2O  (cytoplasm)

178. Metabolism (Formation/Degradation) of GlyHisAsn (GLYHISASNr)
   Glycyl-Histidyl-Asparagine + 2 H2O + 0.910841 prot_standard -> L-Asparagine + Glycine + L-Histidine  (cytoplasm)

179. Metabolism (Formation/Degradation) of IleAsnHis (reversible) (ILEASNHISr_REV)
   L-Asparagine + L-Histidine + L-Isoleucine + 0.910841 prot_standard -> 2 H2O + Isoleucyl-Asparaginyl-Histidine  (cytoplasm)

180. Metabolism (Formation/Degradation) of IleAsnHis (ILEASNHISr)
   2 H2O + Isoleucyl-Asparaginyl-Histidine + 0.910841 prot_standard -> L-Asparagine + L-Histidine + L-Isoleucine  (cytoplasm)

181. Metabolism (Formation/Degradation) of LeuAsnAsp (reversible) (LEUASNASPr_REV)
   L-Asparagine + L-Aspartate + L-Leucine + 0.910841 prot_standard -> 2 H2O + Leucyl-Asparaginyl-Aspartate  (cytoplasm)

182. Metabolism (Formation/Degradation) of LeuAsnAsp (LEUASNASPr)
   2 H2O + Leucyl-Asparaginyl-Aspartate + 0.910841 prot_standard -> L-Asparagine + L-Aspartate + L-Leucine  (cytoplasm)

183. Metabolism (Formation/Degradation) of MetAsntyr (reversible) (METASNTYRr_REV)
   L-Asparagine + L-Methionine + 0.910841 prot_standard + L-Tyrosine -> 2 H2O + Methionyl-Asparaginyl-Tyrosine  (cytoplasm)

184. Metabolism (Formation/Degradation) of MetAsntyr (METASNTYRr)
   2 H2O + Methionyl-Asparaginyl-Tyrosine + 0.910841 prot_standard -> L-Asparagine + L-Methionine + L-Tyrosine  (cytoplasm)

185. Metabolism (Formation/Degradation) of PheAsnMet (reversible) (PHEASNMETr_REV)
   L-Asparagine + L-Methionine + L-Phenylalanine + 0.910841 prot_standard -> 2 H2O + Phenylalanyl-Asparaginyl-Methionine  (cytoplasm)

186. Metabolism (Formation/Degradation) of PheAsnMet (PHEASNMETr)
   2 H2O + Phenylalanyl-Asparaginyl-Methionine + 0.910841 prot_standard -> L-Asparagine + L-Methionine + L-Phenylalanine  (cytoplasm)

187. Metabolism (Formation/Degradation) of PhePheAsn (reversible) (PHEPHEASNr_REV)
   L-Asparagine + 2 L-Phenylalanine + 0.910841 prot_standard -> 2 H2O + Phenylalanyl-Phenylalaninyl-Asparagine  (cytoplasm)

188. Metabolism (Formation/Degradation) of PhePheAsn (PHEPHEASNr)
   2 H2O + Phenylalanyl-Phenylalaninyl-Asparagine + 0.910841 prot_standard -> L-Asparagine + 2 L-Phenylalanine  (cytoplasm)

189. Metabolism (Formation/Degradation) of ProAsnCys (reversible) (PROASNCYSr_REV)
   L-Asparagine + L-Cysteine + L-Proline + 0.910841 prot_standard -> 2 H2O + Prolyl-Asparaginyl-Cysteine  (cytoplasm)

190. Metabolism (Formation/Degradation) of ProAsnCys (PROASNCYSr)
   2 H2O + Prolyl-Asparaginyl-Cysteine + 0.910841 prot_standard -> L-Asparagine + L-Cysteine + L-Proline  (cytoplasm)

191. Metabolism (Formation/Degradation) of ThrAsntyr (reversible) (THRASNTYRr_REV)
   L-Asparagine + 0.910841 prot_standard + L-Threonine + L-Tyrosine -> 2 H2O + Threonyl-Asparaginyl-Tyrosine  (cytoplasm)

192. Metabolism (Formation/Degradation) of ThrAsntyr (THRASNTYRr)
   2 H2O + 0.910841 prot_standard + Threonyl-Asparaginyl-Tyrosine -> L-Asparagine + L-Threonine + L-Tyrosine  (cytoplasm)

193. Metabolism (Formation/Degradation) of ValHisAsn (reversible) (VALHISASNr_REV)
   L-Asparagine + L-Histidine + 0.910841 prot_standard + L-Valine -> 2 H2O + Valyl-Histidyl-Asparagine  (cytoplasm)

194. Metabolism (Formation/Degradation) of ValHisAsn (VALHISASNr)
   2 H2O + 0.910841 prot_standard + Valyl-Histidyl-Asparagine -> L-Asparagine + L-Histidine + L-Valine  (cytoplasm)

195. Metabolism (Formation/Degradation) of AspHisCys (reversible) (ASPHISCYSr_REV)
   L-Aspartate + L-Cysteine + L-Histidine + 0.910841 prot_standard -> Aspartyl-Histidyl-Cysteine + 2 H2O  (cytoplasm)

196. Metabolism (Formation/Degradation) of AspHisCys (ASPHISCYSr)
   Aspartyl-Histidyl-Cysteine + 2 H2O + 0.910841 prot_standard -> L-Aspartate + L-Cysteine + L-Histidine  (cytoplasm)

197. Metabolism (Formation/Degradation) of AspGluPro (reversible) (ASPGLUPROr_REV)
   L-Aspartate + L-Glutamate + L-Proline + 0.910841 prot_standard -> Aspartyl-Glutamyl-Proline + 2 H2O  (cytoplasm)

198. Metabolism (Formation/Degradation) of AspGluPro (ASPGLUPROr)
   Aspartyl-Glutamyl-Proline + 2 H2O + 0.910841 prot_standard -> L-Aspartate + L-Glutamate + L-Proline  (cytoplasm)

199. Metabolism (Formation/Degradation) of AspGluTrp (reversible) (ASPGLUTRPr_REV)
   L-Aspartate + L-Glutamate + 0.910841 prot_standard + L-Tryptophan -> Aspartyl-Glutamyl-Tryptophan + 2 H2O  (cytoplasm)

200. Metabolism (Formation/Degradation) of AspGluTrp (ASPGLUTRPr)
   Aspartyl-Glutamyl-Tryptophan + 2 H2O + 0.910841 prot_standard -> L-Aspartate + L-Glutamate + L-Tryptophan  (cytoplasm)

201. Metabolism (Formation/Degradation) of AspGlu (reversible) (ASPGLUr_REV)
   L-Aspartate + L-Glutamate + 0.910841 prot_standard -> Aspartyl-Glutamate + H2O  (cytoplasm)

202. Metabolism (Formation/Degradation) of AspGlu (ASPGLUr)
   Aspartyl-Glutamate + H2O + 0.910841 prot_standard -> L-Aspartate + L-Glutamate  (cytoplasm)

203. Metabolism (Formation/Degradation) of AspHisPro (reversible) (ASPHISPROr_REV)
   L-Aspartate + L-Histidine + L-Proline + 0.910841 prot_standard -> Aspartyl-Histidyl-Proline + 2 H2O  (cytoplasm)

204. Metabolism (Formation/Degradation) of AspHisPro (ASPHISPROr)
   Aspartyl-Histidyl-Proline + 2 H2O + 0.910841 prot_standard -> L-Aspartate + L-Histidine + L-Proline  (cytoplasm)

205. Metabolism (Formation/Degradation) of AspLysGlu (reversible) (ASPLYSGLUr_REV)
   L-Aspartate + L-Glutamate + L-Lysine + 0.910841 prot_standard -> Aspartyl-Lysyl-Glutamate + 2 H2O  (cytoplasm)

206. Metabolism (Formation/Degradation) of AspLysGlu (ASPLYSGLUr)
   Aspartyl-Lysyl-Glutamate + 2 H2O + 0.910841 prot_standard -> L-Aspartate + L-Glutamate + L-Lysine  (cytoplasm)

207. Metabolism (Formation/Degradation) of AspLysHis (reversible) (ASPLYSHISr_REV)
   L-Aspartate + L-Histidine + L-Lysine + 0.910841 prot_standard -> Aspartyl-Lysyl-Histidine + 2 H2O  (cytoplasm)

208. Metabolism (Formation/Degradation) of AspLysHis (ASPLYSHISr)
   Aspartyl-Lysyl-Histidine + 2 H2O + 0.910841 prot_standard -> L-Aspartate + L-Histidine + L-Lysine  (cytoplasm)

209. Metabolism (Formation/Degradation) of AspMetAsp (reversible) (ASPMETASPr_REV)
   2 L-Aspartate + L-Methionine + 0.910841 prot_standard -> Aspartyl-Methionyl-Aspartate + 2 H2O  (cytoplasm)

210. Metabolism (Formation/Degradation) of AspMetAsp (ASPMETASPr)
   Aspartyl-Methionyl-Aspartate + 2 H2O + 0.910841 prot_standard -> 2 L-Aspartate + L-Methionine  (cytoplasm)

211. Metabolism (Formation/Degradation) of AspProLys (reversible) (ASPPROLYSr_REV)
   L-Aspartate + L-Lysine + L-Proline + 0.910841 prot_standard -> Aspartyl-Prolyl-Lysine + 2 H2O  (cytoplasm)

212. Metabolism (Formation/Degradation) of AspProLys (ASPPROLYSr)
   Aspartyl-Prolyl-Lysine + 2 H2O + 0.910841 prot_standard -> L-Aspartate + L-Lysine + L-Proline  (cytoplasm)

213. Metabolism (Formation/Degradation) of CysAspPhe (reversible) (CYSASPPHEr_REV)
   L-Aspartate + L-Cysteine + L-Phenylalanine + 0.910841 prot_standard -> Cystyl-Aspartyl-Phenylalanine + 2 H2O  (cytoplasm)

214. Metabolism (Formation/Degradation) of CysAspPhe (CYSASPPHEr)
   Cystyl-Aspartyl-Phenylalanine + 2 H2O + 0.910841 prot_standard -> L-Aspartate + L-Cysteine + L-Phenylalanine  (cytoplasm)

215. Metabolism (Formation/Degradation) of HisAsp (reversible) (HISASPr_REV)
   L-Aspartate + L-Histidine + 0.910841 prot_standard -> H2O + Histidyl-Aspartate  (cytoplasm)

216. Metabolism (Formation/Degradation) of HisAsp (HISASPr)
   H2O + Histidyl-Aspartate + 0.910841 prot_standard -> L-Aspartate + L-Histidine  (cytoplasm)

217. Metabolism (Formation/Degradation) of IleAsp (reversible) (ILEASPr_REV)
   L-Aspartate + L-Isoleucine + 0.910841 prot_standard -> H2O + Isolecyl-Aspartate  (cytoplasm)

218. Metabolism (Formation/Degradation) of IleAsp (ILEASPr)
   H2O + Isolecyl-Aspartate + 0.910841 prot_standard -> L-Aspartate + L-Isoleucine  (cytoplasm)

219. Metabolism (Formation/Degradation) of LeuAspLys (reversible) (LEUASPLYSr_REV)
   L-Aspartate + L-Leucine + L-Lysine + 0.910841 prot_standard -> 2 H2O + Leucyl-Aspartyl-Lysine  (cytoplasm)

220. Metabolism (Formation/Degradation) of LeuAspLys (LEUASPLYSr)
   2 H2O + Leucyl-Aspartyl-Lysine + 0.910841 prot_standard -> L-Aspartate + L-Leucine + L-Lysine  (cytoplasm)

221. Metabolism (Formation/Degradation) of PheAsp (reversible) (PHEASPr_REV)
   L-Aspartate + L-Phenylalanine + 0.910841 prot_standard -> H2O + Phenylalanyl-Aspartate  (cytoplasm)

222. Metabolism (Formation/Degradation) of PheAsp (PHEASPr)
   H2O + Phenylalanyl-Aspartate + 0.910841 prot_standard -> L-Aspartate + L-Phenylalanine  (cytoplasm)

223. Metabolism (Formation/Degradation) of PheLeuAsp (reversible) (PHELEUASPr_REV)
   L-Aspartate + L-Leucine + L-Phenylalanine + 0.910841 prot_standard -> 2 H2O + Phenylalanyl-Leucyl-Aspartate  (cytoplasm)

224. Metabolism (Formation/Degradation) of PheLeuAsp (PHELEUASPr)
   2 H2O + Phenylalanyl-Leucyl-Aspartate + 0.910841 prot_standard -> L-Aspartate + L-Leucine + L-Phenylalanine  (cytoplasm)

225. Metabolism (Formation/Degradation) of TrpAspAsp (reversible) (TRPASPASPr_REV)
   2 L-Aspartate + 0.910841 prot_standard + L-Tryptophan -> 2 H2O + Tryptophanyl-Aspartyl-Aspartate  (cytoplasm)

226. Metabolism (Formation/Degradation) of TrpAspAsp (TRPASPASPr)
   2 H2O + 0.910841 prot_standard + Tryptophanyl-Aspartyl-Aspartate -> 2 L-Aspartate + L-Tryptophan  (cytoplasm)

227. Metabolism (Formation/Degradation) of TrpGlyAsp (reversible) (TRPGLYASPr_REV)
   L-Aspartate + Glycine + 0.910841 prot_standard + L-Tryptophan -> 2 H2O + Tryptophanyl-Glycyl-Aspartate  (cytoplasm)

228. Metabolism (Formation/Degradation) of TrpGlyAsp (TRPGLYASPr)
   2 H2O + 0.910841 prot_standard + Tryptophanyl-Glycyl-Aspartate -> L-Aspartate + Glycine + L-Tryptophan  (cytoplasm)

229. Metabolism (Formation/Degradation) of TrpValAsp (reversible) (TRPVALASPr_REV)
   L-Aspartate + 0.910841 prot_standard + L-Tryptophan + L-Valine -> 2 H2O + Tryptophanyl-Valyl-Aspartate  (cytoplasm)

230. Metabolism (Formation/Degradation) of TrpValAsp (TRPVALASPr)
   2 H2O + 0.910841 prot_standard + Tryptophanyl-Valyl-Aspartate -> L-Aspartate + L-Tryptophan + L-Valine  (cytoplasm)

231. Metabolism (Formation/Degradation) of CysGluTrp (reversible) (CYSGLUTRPr_REV)
   L-Cysteine + L-Glutamate + 0.910841 prot_standard + L-Tryptophan -> Cystyl-Glutamyl-Tryptophan + 2 H2O  (cytoplasm)

232. Metabolism (Formation/Degradation) of CysGluTrp (CYSGLUTRPr)
   Cystyl-Glutamyl-Tryptophan + 2 H2O + 0.910841 prot_standard -> L-Cysteine + L-Glutamate + L-Tryptophan  (cytoplasm)

233. Metabolism (Formation/Degradation) of CysCys (reversible) (CYSCYSr_REV)
   2 L-Cysteine + 0.910841 prot_standard -> Cystyl-Cysteine + H2O  (cytoplasm)

234. Metabolism (Formation/Degradation) of CysCys (CYSCYSr)
   Cystyl-Cysteine + H2O + 0.910841 prot_standard -> 2 L-Cysteine  (cytoplasm)

235. Metabolism (Formation/Degradation) of CysGlnMet (reversible) (CYSGLNMETr_REV)
   L-Cysteine + L-Glutamine + L-Methionine + 0.910841 prot_standard -> Cystyl-Glutaminyl-Methionine + 2 H2O  (cytoplasm)

236. Metabolism (Formation/Degradation) of CysGlnMet (CYSGLNMETr)
   Cystyl-Glutaminyl-Methionine + 2 H2O + 0.910841 prot_standard -> L-Cysteine + L-Glutamine + L-Methionine  (cytoplasm)

237. Metabolism (Formation/Degradation) of CysGluHis (reversible) (CYSGLUHISr_REV)
   L-Cysteine + L-Glutamate + L-Histidine + 0.910841 prot_standard -> Cystyl-Glutamyl-Histidine + 2 H2O  (cytoplasm)

238. Metabolism (Formation/Degradation) of CysGluHis (CYSGLUHISr)
   Cystyl-Glutamyl-Histidine + 2 H2O + 0.910841 prot_standard -> L-Cysteine + L-Glutamate + L-Histidine  (cytoplasm)

239. Metabolism (Formation/Degradation) of CysLeuThr (reversible) (CYSLEUTHRr_REV)
   L-Cysteine + L-Leucine + 0.910841 prot_standard + L-Threonine -> Cystyl-Leucyl-Threonine + 2 H2O  (cytoplasm)

240. Metabolism (Formation/Degradation) of CysLeuThr (CYSLEUTHRr)
   Cystyl-Leucyl-Threonine + 2 H2O + 0.910841 prot_standard -> L-Cysteine + L-Leucine + L-Threonine  (cytoplasm)

241. Metabolism (Formation/Degradation) of GlyLysCys (reversible) (GLYLYSCYSr_REV)
   L-Cysteine + Glycine + L-Lysine + 0.910841 prot_standard -> Glycyl-Lysyl-Cysteine + 2 H2O  (cytoplasm)

242. Metabolism (Formation/Degradation) of GlyLysCys (GLYLYSCYSr)
   Glycyl-Lysyl-Cysteine + 2 H2O + 0.910841 prot_standard -> L-Cysteine + Glycine + L-Lysine  (cytoplasm)

243. Metabolism (Formation/Degradation) of HisCysCys (reversible) (HISCYSCYSr_REV)
   2 L-Cysteine + L-Histidine + 0.910841 prot_standard -> 2 H2O + Histidyl-Cystyl-Cysteine  (cytoplasm)

244. Metabolism (Formation/Degradation) of HisCysCys (HISCYSCYSr)
   2 H2O + Histidyl-Cystyl-Cysteine + 0.910841 prot_standard -> 2 L-Cysteine + L-Histidine  (cytoplasm)

245. Metabolism (Formation/Degradation) of LysCysHis (reversible) (LYSCYSHISr_REV)
   L-Cysteine + L-Histidine + L-Lysine + 0.910841 prot_standard -> 2 H2O + Lysyl-Cysteinyl-Histidine  (cytoplasm)

246. Metabolism (Formation/Degradation) of LysCysHis (LYSCYSHISr)
   2 H2O + Lysyl-Cysteinyl-Histidine + 0.910841 prot_standard -> L-Cysteine + L-Histidine + L-Lysine  (cytoplasm)

247. Metabolism (Formation/Degradation) of ProCys (reversible) (PROCYSr_REV)
   L-Cysteine + L-Proline + 0.910841 prot_standard -> H2O + Prolyl-Cysteine  (cytoplasm)

248. Metabolism (Formation/Degradation) of ProCys (PROCYSr)
   H2O + Prolyl-Cysteine + 0.910841 prot_standard -> L-Cysteine + L-Proline  (cytoplasm)

249. Metabolism (Formation/Degradation) of TyrCysGly (reversible) (TYRCYSGLYr_REV)
   L-Cysteine + Glycine + 0.910841 prot_standard + L-Tyrosine -> 2 H2O + Tyrosyl-Cysteinyl-Glycine  (cytoplasm)

250. Metabolism (Formation/Degradation) of TyrCysGly (TYRCYSGLYr)
   2 H2O + 0.910841 prot_standard + Tyrosyl-Cysteinyl-Glycine -> L-Cysteine + Glycine + L-Tyrosine  (cytoplasm)

251. Metabolism (Formation/Degradation) of TyrCysThr (reversible) (TYRCYSTHRr_REV)
   L-Cysteine + 0.910841 prot_standard + L-Threonine + L-Tyrosine -> 2 H2O + Tyrosyl-Cysteinyl-Threonine  (cytoplasm)

252. Metabolism (Formation/Degradation) of TyrCysThr (TYRCYSTHRr)
   2 H2O + 0.910841 prot_standard + Tyrosyl-Cysteinyl-Threonine -> L-Cysteine + L-Threonine + L-Tyrosine  (cytoplasm)

253. Metabolism (Formation/Degradation) of GluThrLys (reversible) (GLUTHRLYSr_REV)
   L-Glutamate + L-Lysine + 0.910841 prot_standard + L-Threonine -> Glutamyl-Threonyl-Lysine + 2 H2O  (cytoplasm)

254. Metabolism (Formation/Degradation) of GluThrLys (GLUTHRLYSr)
   Glutamyl-Threonyl-Lysine + 2 H2O + 0.910841 prot_standard -> L-Glutamate + L-Lysine + L-Threonine  (cytoplasm)

255. Metabolism (Formation/Degradation) of GlnProGlu (reversible) (GLNPROGLUr_REV)
   L-Glutamine + L-Glutamate + L-Proline + 0.910841 prot_standard -> Glutaminyl-Prolyl-Glutamate + 2 H2O  (cytoplasm)

256. Metabolism (Formation/Degradation) of GlnProGlu (GLNPROGLUr)
   Glutaminyl-Prolyl-Glutamate + 2 H2O + 0.910841 prot_standard -> L-Glutamine + L-Glutamate + L-Proline  (cytoplasm)

257. Metabolism (Formation/Degradation) of GlnHisHis (reversible) (GLNHISHISr_REV)
   L-Glutamine + 2 L-Histidine + 0.910841 prot_standard -> Glutaminyl-Histidyl-Histidine + 2 H2O  (cytoplasm)

258. Metabolism (Formation/Degradation) of GlnHisHis (GLNHISHISr)
   Glutaminyl-Histidyl-Histidine + 2 H2O + 0.910841 prot_standard -> L-Glutamine + 2 L-Histidine  (cytoplasm)

259. Metabolism (Formation/Degradation) of GlnHisLys (reversible) (GLNHISLYSr_REV)
   L-Glutamine + L-Histidine + L-Lysine + 0.910841 prot_standard -> Glutaminyl-Histidyl-Lysine + 2 H2O  (cytoplasm)

260. Metabolism (Formation/Degradation) of GlnHisLys (GLNHISLYSr)
   Glutaminyl-Histidyl-Lysine + 2 H2O + 0.910841 prot_standard -> L-Glutamine + L-Histidine + L-Lysine  (cytoplasm)

261. Metabolism (Formation/Degradation) of GlnLysLys (reversible) (GLNLYSLYSr_REV)
   L-Glutamine + 2 L-Lysine + 0.910841 prot_standard -> Glutaminyl-Lysyl-Lysine + 2 H2O  (cytoplasm)

262. Metabolism (Formation/Degradation) of GlnLysLys (GLNLYSLYSr)
   Glutaminyl-Lysyl-Lysine + 2 H2O + 0.910841 prot_standard -> L-Glutamine + 2 L-Lysine  (cytoplasm)

263. Metabolism (Formation/Degradation) of GlnLysTrp (reversible) (GLNLYSTRPr_REV)
   L-Glutamine + L-Lysine + 0.910841 prot_standard + L-Tryptophan -> Glutaminyl-Lysyl-Tryptophan + 2 H2O  (cytoplasm)

264. Metabolism (Formation/Degradation) of GlnLysTrp (GLNLYSTRPr)
   Glutaminyl-Lysyl-Tryptophan + 2 H2O + 0.910841 prot_standard -> L-Glutamine + L-Lysine + L-Tryptophan  (cytoplasm)

265. Metabolism (Formation/Degradation) of GlnTrpGlu (reversible) (GLNTRPGLUr_REV)
   L-Glutamine + L-Glutamate + 0.910841 prot_standard + L-Tryptophan -> Glutaminyl-Tryptophanyl-Glutamate + 2 H2O  (cytoplasm)

266. Metabolism (Formation/Degradation) of GlnTrpGlu (GLNTRPGLUr)
   Glutaminyl-Tryptophanyl-Glutamate + 2 H2O + 0.910841 prot_standard -> L-Glutamine + L-Glutamate + L-Tryptophan  (cytoplasm)

267. Metabolism (Formation/Degradation) of GlntyrLeu (reversible) (GLNTYRLEUr_REV)
   L-Glutamine + L-Leucine + 0.910841 prot_standard + L-Tyrosine -> Glutaminyl-Tyrosyl-Leucine + 2 H2O  (cytoplasm)

268. Metabolism (Formation/Degradation) of GlntyrLeu (GLNTYRLEUr)
   Glutaminyl-Tyrosyl-Leucine + 2 H2O + 0.910841 prot_standard -> L-Glutamine + L-Leucine + L-Tyrosine  (cytoplasm)

269. Metabolism (Formation/Degradation) of HisGluGln (reversible) (HISGLUGLNr_REV)
   L-Glutamine + L-Glutamate + L-Histidine + 0.910841 prot_standard -> 2 H2O + Histidyl-Glutamyl-Glutamine  (cytoplasm)

270. Metabolism (Formation/Degradation) of HisGluGln (HISGLUGLNr)
   2 H2O + Histidyl-Glutamyl-Glutamine + 0.910841 prot_standard -> L-Glutamine + L-Glutamate + L-Histidine  (cytoplasm)

271. Metabolism (Formation/Degradation) of HisMetGln (reversible) (HISMETGLNr_REV)
   L-Glutamine + L-Histidine + L-Methionine + 0.910841 prot_standard -> 2 H2O + Histidyl-Methionyl-Glutamine  (cytoplasm)

272. Metabolism (Formation/Degradation) of HisMetGln (HISMETGLNr)
   2 H2O + Histidyl-Methionyl-Glutamine + 0.910841 prot_standard -> L-Glutamine + L-Histidine + L-Methionine  (cytoplasm)

273. Metabolism (Formation/Degradation) of IleGlnGlu (reversible) (ILEGLNGLUr_REV)
   L-Glutamine + L-Glutamate + L-Isoleucine + 0.910841 prot_standard -> 2 H2O + Isolecyl-Glutaminyl-Glutamate  (cytoplasm)

274. Metabolism (Formation/Degradation) of IleGlnGlu (ILEGLNGLUr)
   2 H2O + Isolecyl-Glutaminyl-Glutamate + 0.910841 prot_standard -> L-Glutamine + L-Glutamate + L-Isoleucine  (cytoplasm)

275. Metabolism (Formation/Degradation) of LysGlnPhe (reversible) (LYSGLNPHEr_REV)
   L-Glutamine + L-Lysine + L-Phenylalanine + 0.910841 prot_standard -> 2 H2O + Lysyl-Glutaminyl-Phenylalanine  (cytoplasm)

276. Metabolism (Formation/Degradation) of LysGlnPhe (LYSGLNPHEr)
   2 H2O + Lysyl-Glutaminyl-Phenylalanine + 0.910841 prot_standard -> L-Glutamine + L-Lysine + L-Phenylalanine  (cytoplasm)

277. Metabolism (Formation/Degradation) of MetGlntyr (reversible) (METGLNTYRr_REV)
   L-Glutamine + L-Methionine + 0.910841 prot_standard + L-Tyrosine -> 2 H2O + Methionyl-Glutaminyl-Tyrosine  (cytoplasm)

278. Metabolism (Formation/Degradation) of MetGlntyr (METGLNTYRr)
   2 H2O + Methionyl-Glutaminyl-Tyrosine + 0.910841 prot_standard -> L-Glutamine + L-Methionine + L-Tyrosine  (cytoplasm)

279. Metabolism (Formation/Degradation) of PheGlnPhe (reversible) (PHEGLNPHEr_REV)
   L-Glutamine + 2 L-Phenylalanine + 0.910841 prot_standard -> 2 H2O + Phenylalanyl-Glutaminyl-Phenylalanine  (cytoplasm)

280. Metabolism (Formation/Degradation) of PheGlnPhe (PHEGLNPHEr)
   2 H2O + Phenylalanyl-Glutaminyl-Phenylalanine + 0.910841 prot_standard -> L-Glutamine + 2 L-Phenylalanine  (cytoplasm)

281. Metabolism (Formation/Degradation) of PhetyrGln (reversible) (PHETYRGLNr_REV)
   L-Glutamine + L-Phenylalanine + 0.910841 prot_standard + L-Tyrosine -> 2 H2O + Phenylalanyl-Tyrosinyl-Glutamine  (cytoplasm)

282. Metabolism (Formation/Degradation) of PhetyrGln (PHETYRGLNr)
   2 H2O + Phenylalanyl-Tyrosinyl-Glutamine + 0.910841 prot_standard -> L-Glutamine + L-Phenylalanine + L-Tyrosine  (cytoplasm)

283. Metabolism (Formation/Degradation) of ProGlnPro (reversible) (PROGLNPROr_REV)
   L-Glutamine + 2 L-Proline + 0.910841 prot_standard -> 2 H2O + Prolyl-Glutaminyl-Proline  (cytoplasm)

284. Metabolism (Formation/Degradation) of ProGlnPro (PROGLNPROr)
   2 H2O + Prolyl-Glutaminyl-Proline + 0.910841 prot_standard -> L-Glutamine + 2 L-Proline  (cytoplasm)

285. Metabolism (Formation/Degradation) of ProValGln (reversible) (PROVALGLNr_REV)
   L-Glutamine + L-Proline + 0.910841 prot_standard + L-Valine -> 2 H2O + Prolyl-Valyl-Glutamine  (cytoplasm)

286. Metabolism (Formation/Degradation) of ProValGln (PROVALGLNr)
   2 H2O + 0.910841 prot_standard + Prolyl-Valyl-Glutamine -> L-Glutamine + L-Proline + L-Valine  (cytoplasm)

287. Metabolism (Formation/Degradation) of ThrGlnGlu (reversible) (THRGLNGLUr_REV)
   L-Glutamine + L-Glutamate + 0.910841 prot_standard + L-Threonine -> 2 H2O + Threonyl-Glutaminyl-Glutamate  (cytoplasm)

288. Metabolism (Formation/Degradation) of ThrGlnGlu (THRGLNGLUr)
   2 H2O + 0.910841 prot_standard + Threonyl-Glutaminyl-Glutamate -> L-Glutamine + L-Glutamate + L-Threonine  (cytoplasm)

289. Metabolism (Formation/Degradation) of ThrGlntyr (reversible) (THRGLNTYRr_REV)
   L-Glutamine + 0.910841 prot_standard + L-Threonine + L-Tyrosine -> 2 H2O + Threonyl-Glutaminyl-Tyrosine  (cytoplasm)

290. Metabolism (Formation/Degradation) of ThrGlntyr (THRGLNTYRr)
   2 H2O + 0.910841 prot_standard + Threonyl-Glutaminyl-Tyrosine -> L-Glutamine + L-Threonine + L-Tyrosine  (cytoplasm)

291. Metabolism (Formation/Degradation) of TrpGlnGln (reversible) (TRPGLNGLNr_REV)
   2 L-Glutamine + 0.910841 prot_standard + L-Tryptophan -> 2 H2O + Tryptophanyl-Glutaminyl-Glutamine  (cytoplasm)

292. Metabolism (Formation/Degradation) of TrpGlnGln (TRPGLNGLNr)
   2 H2O + 0.910841 prot_standard + Tryptophanyl-Glutaminyl-Glutamine -> 2 L-Glutamine + L-Tryptophan  (cytoplasm)

293. Metabolism (Formation/Degradation) of TrptyrGln (reversible) (TRPTYRGLNr_REV)
   L-Glutamine + 0.910841 prot_standard + L-Tryptophan + L-Tyrosine -> 2 H2O + Tryptophanyl-Tyrosyl-Glutamine  (cytoplasm)

294. Metabolism (Formation/Degradation) of TrptyrGln (TRPTYRGLNr)
   2 H2O + 0.910841 prot_standard + Tryptophanyl-Tyrosyl-Glutamine -> L-Glutamine + L-Tryptophan + L-Tyrosine  (cytoplasm)

295. Metabolism (Formation/Degradation) of HisTrpHis (reversible) (HISTRPHISr_REV)
   2 L-Histidine + 0.910841 prot_standard + L-Tryptophan -> 2 H2O + Histidyl-Tryptophanyl-Histidine  (cytoplasm)

296. Metabolism (Formation/Degradation) of HisTrpHis (HISTRPHISr)
   2 H2O + Histidyl-Tryptophanyl-Histidine + 0.910841 prot_standard -> 2 L-Histidine + L-Tryptophan  (cytoplasm)

297. Metabolism (Formation/Degradation) of GluMetHis (reversible) (GLUMETHISr_REV)
   L-Glutamate + L-Histidine + L-Methionine + 0.910841 prot_standard -> Glutamyl-Methioninyl-Histidine + 2 H2O  (cytoplasm)

298. Metabolism (Formation/Degradation) of GluMetHis (GLUMETHISr)
   Glutamyl-Methioninyl-Histidine + 2 H2O + 0.910841 prot_standard -> L-Glutamate + L-Histidine + L-Methionine  (cytoplasm)

299. Metabolism (Formation/Degradation) of GluGlu (reversible) (GLUGLUr_REV)
   2 L-Glutamate + 0.910841 prot_standard -> Glutamyl-Glutamate + H2O  (cytoplasm)

300. Metabolism (Formation/Degradation) of GluGlu (GLUGLUr)
   Glutamyl-Glutamate + H2O + 0.910841 prot_standard -> 2 L-Glutamate  (cytoplasm)

301. Metabolism (Formation/Degradation) of GluIleLys (reversible) (GLUILELYSr_REV)
   L-Glutamate + L-Isoleucine + L-Lysine + 0.910841 prot_standard -> Glutamyl-Isoleucyl-Lysine + 2 H2O  (cytoplasm)

302. Metabolism (Formation/Degradation) of GluIleLys (GLUILELYSr)
   Glutamyl-Isoleucyl-Lysine + 2 H2O + 0.910841 prot_standard -> L-Glutamate + L-Isoleucine + L-Lysine  (cytoplasm)

303. Metabolism (Formation/Degradation) of GluLeu (reversible) (GLULEUr_REV)
   L-Glutamate + L-Leucine + 0.910841 prot_standard -> Glutamyl-Leucine + H2O  (cytoplasm)

304. Metabolism (Formation/Degradation) of GluLeu (GLULEUr)
   Glutamyl-Leucine + H2O + 0.910841 prot_standard -> L-Glutamate + L-Leucine  (cytoplasm)

305. Metabolism (Formation/Degradation) of GluMet (reversible) (GLUMETr_REV)
   L-Glutamate + L-Methionine + 0.910841 prot_standard -> Glutamyl-Methionine + H2O  (cytoplasm)

306. Metabolism (Formation/Degradation) of GluMet (GLUMETr)
   Glutamyl-Methionine + H2O + 0.910841 prot_standard -> L-Glutamate + L-Methionine  (cytoplasm)

307. Metabolism (Formation/Degradation) of GluThr (reversible) (GLUTHRr_REV)
   L-Glutamate + 0.910841 prot_standard + L-Threonine -> Glutamyl-Threonine + H2O  (cytoplasm)

308. Metabolism (Formation/Degradation) of GluThr (GLUTHRr)
   Glutamyl-Threonine + H2O + 0.910841 prot_standard -> L-Glutamate + L-Threonine  (cytoplasm)

309. Metabolism (Formation/Degradation) of HisGlu (reversible) (HISGLUr_REV)
   L-Glutamate + L-Histidine + 0.910841 prot_standard -> H2O + Histidyl-Glutamate  (cytoplasm)

310. Metabolism (Formation/Degradation) of HisGlu (HISGLUr)
   H2O + Histidyl-Glutamate + 0.910841 prot_standard -> L-Glutamate + L-Histidine  (cytoplasm)

311. Metabolism (Formation/Degradation) of HisLysGlu (reversible) (HISLYSGLUr_REV)
   L-Glutamate + L-Histidine + L-Lysine + 0.910841 prot_standard -> 2 H2O + Histidyl-Lysyl-Glutamate  (cytoplasm)

312. Metabolism (Formation/Degradation) of HisLysGlu (HISLYSGLUr)
   2 H2O + Histidyl-Lysyl-Glutamate + 0.910841 prot_standard -> L-Glutamate + L-Histidine + L-Lysine  (cytoplasm)

313. Metabolism (Formation/Degradation) of LysGluGlu (reversible) (LYSGLUGLUr_REV)
   2 L-Glutamate + L-Lysine + 0.910841 prot_standard -> 2 H2O + Lysyl-Glutamyl-Glutamate  (cytoplasm)

314. Metabolism (Formation/Degradation) of LysGluGlu (LYSGLUGLUr)
   2 H2O + Lysyl-Glutamyl-Glutamate + 0.910841 prot_standard -> 2 L-Glutamate + L-Lysine  (cytoplasm)

315. Metabolism (Formation/Degradation) of ProGluLys (reversible) (PROGLULYSr_REV)
   L-Glutamate + L-Lysine + L-Proline + 0.910841 prot_standard -> 2 H2O + Prolyl-Glutamatsyl-Lysine  (cytoplasm)

316. Metabolism (Formation/Degradation) of ProGluLys (PROGLULYSr)
   2 H2O + Prolyl-Glutamatsyl-Lysine + 0.910841 prot_standard -> L-Glutamate + L-Lysine + L-Proline  (cytoplasm)

317. Metabolism (Formation/Degradation) of SerGlyGlu (reversible) (SERGLYGLUr_REV)
   L-Glutamate + Glycine + 0.910841 prot_standard + L-Serine -> 2 H2O + Seryl-Glycyl-Glutamate  (cytoplasm)

318. Metabolism (Formation/Degradation) of SerGlyGlu (SERGLYGLUr)
   2 H2O + 0.910841 prot_standard + Seryl-Glycyl-Glutamate -> L-Glutamate + Glycine + L-Serine  (cytoplasm)

319. Metabolism (Formation/Degradation) of TrpGluGly (reversible) (TRPGLUGLYr_REV)
   L-Glutamate + Glycine + 0.910841 prot_standard + L-Tryptophan -> 2 H2O + Tryptophanyl-Glutamyl-Glycine  (cytoplasm)

320. Metabolism (Formation/Degradation) of TrpGluGly (TRPGLUGLYr)
   2 H2O + 0.910841 prot_standard + Tryptophanyl-Glutamyl-Glycine -> L-Glutamate + Glycine + L-Tryptophan  (cytoplasm)

321. Metabolism (Formation/Degradation) of TrpGluLeu (reversible) (TRPGLULEUr_REV)
   L-Glutamate + L-Leucine + 0.910841 prot_standard + L-Tryptophan -> 2 H2O + Tryptophanyl-Glutamyl-Leucine  (cytoplasm)

322. Metabolism (Formation/Degradation) of TrpGluLeu (TRPGLULEUr)
   2 H2O + 0.910841 prot_standard + Tryptophanyl-Glutamyl-Leucine -> L-Glutamate + L-Leucine + L-Tryptophan  (cytoplasm)